One subsystem of Veillonella sp. 3_1_44 (cgj-tang/MAMBO_MCMC_run), a genome-scale metabolic model of Veillonella sp.: 4 reactions and 4 genes.
The model file names no subsystems; reactions are grouped by the subsystem or pathway that their identifiers have in BiGG, VMH, KEGG or MetaCyc, so a group may be only a fragment of its pathway.

- Allophanate + H2O + 3 H+ => 2 CO2 + 2 Ammonium in the cytosol. allophanate hydrolase (EC 3.5.1.54), encoded by 0000000.0.peg.1725 and 0000000.0.peg.1726.
- Carbamate + 2 H+ <=> CO2 + Ammonium in the cytosol. carbamate hydro-lyase (EC 4.2.1.104), no gene assigned.
- CO2 + H2O <=> H+ + Bicarbonate in the cytosol. carboxylic acid dissociation (EC 4.2.1.1), encoded by 0000000.0.peg.702.
- 2 Nitric oxide [extracellular] + Ubiquinol-8 [cytosol] <=> H2O [extracellular] + Nitrous oxide [extracellular] + Ubiquinone-8 [cytosol]. Nitrous-oxide:(acceptor) oxidoreductase (NO-forming) (EC 1.7.2.5), encoded by 0000000.0.peg.1135.

Genes: 0000000.0.peg.1725, 0000000.0.peg.1726, 0000000.0.peg.702, 0000000.0.peg.1135

Subsystem: Nitrogen metabolism